Path2Models BMID000000141658: Terpenoid backbone biosynthesis
Organism: Pseudomonas fulva (strain 12-X)
18 reactions and 28 genes.
The model assigns no subsystems; reactions are grouped by the KEGG pathway of their KEGG reaction, so a group may be only a fragment of its pathway. Arrows are two-way because the pipeline did not curate directions.

1. Acetyl-CoA:acetyl-CoA C-acetyltransferase, EC 2.3.1.16, 2.3.1.9
   CoA + acetoacetyl-CoA(4-) ⇌ 2 acetyl-CoA(4-)  (intracellular)
   Genes: Psefu_0532 or Psefu_1720 or Psefu_3385 or Psefu_4042
   KEGG R00238

2. 1-Deoxy-D-xylulose-5-phosphate pyruvate-lyase (carboxylating), EC 2.2.1.7
   H(+) + pyruvate + D-glyceraldehyde 3-phosphate ⇌ CO(2) + 1-deoxy-D-xylulose 5-phosphate(2-)  (intracellular)
   Genes: Psefu_3773 or MetaCyc_GHQV_3831_MONOMER or MetaCyc_GHQV_3847_MONOMER
   KEGG R05636

3. 1-Deoxy-D-xylulose-5-phosphate isomeroreductase, EC 1.1.1.267
   H(+) + NADPH + 1-deoxy-D-xylulose 5-phosphate(2-) ⇌ 2-C-methyl-D-erythritol 4-phosphate(2-) + NADP(+)  (intracellular)
   Genes: Psefu_3426 or MetaCyc_GHQV_3496_MONOMER
   KEGG R05688

4. CTP: 2-C-Methyl-D-erythritol 4-phosphate cytidylyltransferase, EC 2.7.7.60
   H(+) + diphosphate(3-) + 4-CDP-2-C-methyl-D-erythritol(2-) ⇌ H(+) + 2-C-methyl-D-erythritol 4-phosphate(2-) + CTP(3-)  (intracellular)
   Genes: Psefu_3410 or MetaCyc_GHQV_3480_MONOMER
   KEGG R05633

5. dimethyallyl diphosphate:NADP+ oxidoreductase, EC 1.17.1.2
   Dimethylallyl diphosphate + H2O + NADP(+) ⇌ H(+) + NADPH + 1-hydroxy-2-methyl-2-(E)-butenyl 4-diphosphate  (intracellular)
   Genes: Psefu_0744 or MetaCyc_GHQV_761_MONOMER
   KEGG R07219

6. (E)-4-hydroxy-3-methylbut-2-en-1-yl-diphosphate:oxidized ferredoxin oxidoreductase (hydrating), EC 1.17.7.1
   H(+) + 2-C-methyl-D-erythritol 2,4-cyclic diphosphate(2-) + 2 reduced ferredoxin ⇌ 2 oxidized ferredoxin + H2O + 1-hydroxy-2-methyl-2-(E)-butenyl 4-diphosphate  (intracellular)
   Genes: Psefu_3292 or MetaCyc_GHQV_3361_MONOMER
   KEGG R08689

7. R08210, EC 1.17.1.2
   Dimethylallyl diphosphate + H2O + NAD(+) ⇌ H(+) + NADH(2-) + 1-hydroxy-2-methyl-2-(E)-butenyl 4-diphosphate  (intracellular)
   Genes: Psefu_0744
   KEGG R08210

8. isopentenyl-diphosphate:NAD(P)+ oxidoreductase, EC 1.17.1.2
   H2O + NADP(+) + Isopentenyl diphosphate ⇌ H(+) + NADPH + 1-hydroxy-2-methyl-2-(E)-butenyl 4-diphosphate  (intracellular)
   Genes: Psefu_0744 or MetaCyc_GHQV_761_MONOMER
   KEGG R05884

9. isopentenyl-diphosphate:NAD+ oxidoreductase, EC 1.17.1.2
   H2O + NAD(+) + Isopentenyl diphosphate ⇌ H(+) + NADH(2-) + 1-hydroxy-2-methyl-2-(E)-butenyl 4-diphosphate  (intracellular)
   Genes: Psefu_0744
   KEGG R08209

10. ATP:4-(Cytidine 5'-diphospho)-2-C-methyl-D-erythritol 2-phosphotransferase, EC 2.7.1.148
   H(+) + 4-CDP-2-C-methyl-D-erythritol 2-phosphate + ADP ⇌ 4-CDP-2-C-methyl-D-erythritol(2-) + ATP  (intracellular)
   Genes: Psefu_0922 or MetaCyc_GHQV_948_MONOMER
   KEGG R05634

11. 2-Phospho-4-(cytidine 5'-diphospho)-2-C-methyl-D-erythritol CMP-lyase (cyclizing), EC 4.6.1.12
   4-CDP-2-C-methyl-D-erythritol 2-phosphate ⇌ 2-C-methyl-D-erythritol 2,4-cyclic diphosphate(2-) + CMP  (intracellular)
   Genes: Psefu_3404 or MetaCyc_GHQV_3474_MONOMER
   KEGG R05637

12. Isopentenyl-diphosphate delta3-delta2-isomerase, EC 5.3.3.2
   Dimethylallyl diphosphate ⇌ Isopentenyl diphosphate  (intracellular)
   Genes: Psefu_2393 or MetaCyc_GHQV_2426_MONOMER
   KEGG R01123

13. GPPSYN-RXN, EC 2.5.1.1, 2.5.1.10, 2.5.1.29
   Dimethylallyl diphosphate + Isopentenyl diphosphate ⇌ Geranyl diphosphate + diphosphate(3-)  (intracellular)
   Genes: Psefu_2392 or Psefu_3772 or MetaCyc_GHQV_3846_MONOMER
   KEGG R01658

14. Geranyl-diphosphate:isopentenyl-diphosphate geranyltrans-transferase, EC 2.5.1.1, 2.5.1.10, 2.5.1.29
   Geranyl diphosphate + Isopentenyl diphosphate ⇌ diphosphate(3-) + Farnesyl diphosphate  (intracellular)
   Genes: Psefu_2392 or Psefu_3772 or MetaCyc_GHQV_3846_MONOMER
   KEGG R02003

15. (2E,6E)-farnesyl-diphosphate:isopentenyl-diphosphate cistransferase (adding 8 isopentenyl units), EC 2.5.1.31
   Farnesyl diphosphate + 8 Isopentenyl diphosphate ⇌ 8 diphosphate(3-) + Undecaprenyl diphosphate  (intracellular)
   Genes: Psefu_3428 or MetaCyc_GHQV_3498_MONOMER
   KEGG R06447

16. trans,trans-Farnesyl-diphosphate:isopentenyl-diphosphate farnesyltranstransferase, EC 2.5.1.29
   Farnesyl diphosphate + Isopentenyl diphosphate ⇌ diphosphate(3-) + Geranylgeranyl diphosphate  (intracellular)
   Genes: Psefu_2392 or Psefu_3772
   KEGG R02061

17. (2E,6E)-farnesyl-diphosphate:isopentenyl-diphosphate farnesyltranstransferase (adding 5 isopentenyl units), EC 2.5.1.90
   Farnesyl diphosphate + 5 Isopentenyl diphosphate ⇌ 5 diphosphate(3-) + all-trans-Octaprenyl diphosphate  (intracellular)
   Genes: Psefu_0729
   KEGG R09248

18. (2E,6E)-farnesyl-diphosphate:isopentenyl-diphosphate farnesyltranstransferase (adding 4 isopentenyl units), EC 2.5.1.30
   Farnesyl diphosphate + 4 Isopentenyl diphosphate ⇌ 4 diphosphate(3-) + all-trans-Heptaprenyl diphosphate  (intracellular)
   Genes: MetaCyc_GHQV_746_MONOMER
   KEGG R09247

Genes: Psefu_0532, Psefu_1720, Psefu_3385, Psefu_4042, Psefu_3773, MetaCyc_GHQV_3831_MONOMER, MetaCyc_GHQV_3847_MONOMER, Psefu_3426, MetaCyc_GHQV_3496_MONOMER, Psefu_3410, MetaCyc_GHQV_3480_MONOMER, Psefu_0922, MetaCyc_GHQV_948_MONOMER, Psefu_3404, MetaCyc_GHQV_3474_MONOMER, Psefu_3292, MetaCyc_GHQV_3361_MONOMER, Psefu_0744, MetaCyc_GHQV_761_MONOMER, Psefu_2393, MetaCyc_GHQV_2426_MONOMER, Psefu_2392, Psefu_3772, MetaCyc_GHQV_3846_MONOMER, Psefu_3428, MetaCyc_GHQV_3498_MONOMER, Psefu_0729, MetaCyc_GHQV_746_MONOMER